Fatty acid synthesis in Escherichia coli O104 H4 str 11 4632 C5
Subsystem of AGORA2 Escherichia coli O104 H4 str 11 4632 C5, a genome-scale metabolic model of Escherichia coli O104 H4 str 11 4632 C5, version 2.01. It holds 132 reactions and 11 genes.

1. 10-methyl-trans-undec-2-enoyl-ACPNAD+ oxidoreductase (A-specific) (EAR10M11x), EC 1.3.1.9
   10-methyl-trans-undec-2-enoyl-ACP + H+ + NADH => 10-methyl-undecanoyl-ACP + NAD+  (cytosol)
   Genes: EUOG_RS09810
   MetaNetX MNXR27722

2. 10-methyl-undecanoyl-ACPmalonyl-[acyl-carrier-protein] C-acyltransferase (decarboxylating) (3OAS10M11), EC 2.3.1.41
   10-methyl-undecanoyl-ACP + H+ + Malonyl-[acyl-carrier protein] => 12-methyl-3-oxo-tridecanoyl-ACP + acyl carrier protein + CO2  (cytosol)
   Genes: EUOG_RS10935 and EUOG_RS10915
   MetaNetX MNXR47572

3. 12-methyl-3-oxo-tridecanoyl-ACPNADP+ oxidoreductase (3OAR12M13), EC 1.1.1.100
   12-methyl-3-oxo-tridecanoyl-ACP + H+ + NADPH <=> 12-methyl-3-hydroxy-tridecanoyl-ACP + NADP+  (cytosol)
   Genes: EUOG_RS10925
   MetaNetX MNXR27700

4. Fatty-acyl-ACP synthase (n-C14:0ACP), reversed (FAS140ACPrev)
   acyl carrier protein + CO2 + H2O + Myristoyl-ACP (n-C14:0ACP) + 2 NADP+ => Dodecanoyl-ACP (n-C12:0ACP) + 3 H+ + Malonyl-[acyl-carrier protein] + 2 NADPH  (cytosol)
   MetaNetX MNXR55397

5. 3-oxoacyl-[acyl-carrier-protein] synthase (n-C14:0) (3OAS140), EC 2.3.1.41
   Dodecanoyl-ACP (n-C12:0ACP) + H+ + Malonyl-[acyl-carrier protein] => 3-Oxotetradecanoyl-[acyl-carrier protein] + acyl carrier protein + CO2  (cytosol)
   Genes: (EUOG_RS10935 and EUOG_RS10915) or EUOG_RS04020
   MetaNetX MNXR81382

6. 3-oxoacyl-[acyl-carrier-protein] reductase (n-C14:0) (3OAR140), EC 1.1.1.100
   3-Oxotetradecanoyl-[acyl-carrier protein] + H+ + NADPH <=> (R)-3-Hydroxytetradecanoyl-[acyl-carrier protein] + NADP+  (cytosol)
   Genes: EUOG_RS10925
   MetaNetX MNXR68185

7. 3-hydroxyacyl-[acyl-carrier-protein] dehydratase (n-C14:0) (3HAD140), EC 4.2.1.59
   (R)-3-Hydroxytetradecanoyl-[acyl-carrier protein] => H2O + trans-Tetradec-2-enoyl-[acyl-carrier protein]  (cytosol)
   MetaNetX MNXR68170

8. enoyl-[acyl-carrier-protein] reductase (NADH) (n-C14:0) (EAR140x), EC 1.3.1.9
   H+ + NADH + trans-Tetradec-2-enoyl-[acyl-carrier protein] => Myristoyl-ACP (n-C14:0ACP) + NAD+  (cytosol)
   Genes: EUOG_RS09810
   MetaNetX MNXR68773

9. 3-oxoacyl-[acyl-carrier-protein] synthase (n-C16:0) (3OAS160), EC 2.3.1.41
   H+ + Malonyl-[acyl-carrier protein] + Myristoyl-ACP (n-C14:0ACP) => 3-Oxohexadecanoyl-[acyl-carrier protein] + acyl carrier protein + CO2  (cytosol)
   Genes: (EUOG_RS10935 and EUOG_RS10915) or EUOG_RS04020
   MetaNetX MNXR81383

10. 3-oxoacyl-[acyl-carrier-protein] reductase (n-C16:0) (3OAR160), EC 1.1.1.100
   3-Oxohexadecanoyl-[acyl-carrier protein] + H+ + NADPH <=> R-3-hydroxypalmitoyl-[acyl-carrier protein] + NADP+  (cytosol)
   Genes: EUOG_RS10925
   MetaNetX MNXR68186

11. 3-hydroxyacyl-[acyl-carrier-protein] dehydratase (n-C16:0) (3HAD160), EC 4.2.1.59
   R-3-hydroxypalmitoyl-[acyl-carrier protein] => H2O + trans-Hexadec-2-enoyl-[acyl-carrier protein]  (cytosol)
   MetaNetX MNXR68172

12. enoyl-[acyl-carrier-protein] reductase (NADH) (n-C16:0) (EAR160x), EC 1.3.1.9
   H+ + NADH + trans-Hexadec-2-enoyl-[acyl-carrier protein] => NAD+ + Palmitoyl-ACP (n-C16:0ACP)  (cytosol)
   Genes: EUOG_RS09810
   MetaNetX MNXR74372

13. 3-oxoacyl-[acyl-carrier-protein] synthase (n-C18:0) (3OAS180), EC 2.3.1.41
   H+ + Malonyl-[acyl-carrier protein] + Palmitoyl-ACP (n-C16:0ACP) => 3-Oxooctadecanoyl-[acyl-carrier protein] + acyl carrier protein + CO2  (cytosol)
   Genes: EUOG_RS10935 and EUOG_RS10915
   MetaNetX MNXR79893

14. 3-oxoacyl-[acyl-carrier-protein] reductase (n-C18:0) (3OAR180), EC 1.1.1.100
   3-Oxooctadecanoyl-[acyl-carrier protein] + H+ + NADPH <=> (R)-3-Hydroxyoctadecanoyl-[acyl-carrier protein] + NADP+  (cytosol)
   Genes: EUOG_RS10925
   MetaNetX MNXR27735

15. 3-hydroxyacyl-[acyl-carrier-protein] dehydratase (n-C18:0) (3HAD180), EC 4.2.1.59
   (R)-3-Hydroxyoctadecanoyl-[acyl-carrier protein] => H2O + trans-octadec-2-enoyl-[acyl-carrier protein]  (cytosol)
   MetaNetX MNXR27736

16. enoyl-[acyl-carrier-protein] reductase (NADH) (n-C18:0) (EAR180x), EC 1.3.1.9
   H+ + NADH + trans-octadec-2-enoyl-[acyl-carrier protein] => NAD+ + Octadecanoyl-ACP (n-C18:0ACP)  (cytosol)
   Genes: EUOG_RS09810
   MetaNetX MNXR27738

17. 3-oxoacyl-[acyl-carrier-protein] synthase (n-C10:0) (3OAS100), EC 2.3.1.41
   H+ + Malonyl-[acyl-carrier protein] + Octanoyl-ACP (n-C8:0ACP) => 3-Oxodecanoyl-[acyl-carrier protein] + acyl carrier protein + CO2  (cytosol)
   Genes: (EUOG_RS10935 and EUOG_RS10915) or EUOG_RS04020
   MetaNetX MNXR81380

18. 3-oxoacyl-[acyl-carrier-protein] reductase (n-C10:0) (3OAR100), EC 1.1.1.100
   3-Oxodecanoyl-[acyl-carrier protein] + H+ + NADPH <=> (R)-3-Hydroxydecanoyl-[acyl-carrier protein] + NADP+  (cytosol)
   Genes: EUOG_RS10925
   MetaNetX MNXR68183

19. 3-hydroxyacyl-[acyl-carrier-protein] dehydratase (n-C10:0) (3HAD100), EC 4.2.1.59
   (R)-3-Hydroxydecanoyl-[acyl-carrier protein] => H2O + trans-Dec-2-enoyl-[acyl-carrier protein]  (cytosol)
   MetaNetX MNXR68167

20. enoyl-[acyl-carrier-protein] reductase (NADH) (n-C10:0) (EAR100x), EC 1.3.1.9
   H+ + NADH + trans-Dec-2-enoyl-[acyl-carrier protein] => Decanoyl-ACP (n-C10:0ACP) + NAD+  (cytosol)
   Genes: EUOG_RS09810
   MetaNetX MNXR68768

21. 3-oxoacyl-[acyl-carrier-protein] synthase (n-C12:0) (3OAS120), EC 2.3.1.41
   Decanoyl-ACP (n-C10:0ACP) + H+ + Malonyl-[acyl-carrier protein] => 3-Oxododecanoyl-[acyl-carrier protein] + acyl carrier protein + CO2  (cytosol)
   Genes: (EUOG_RS10935 and EUOG_RS10915) or EUOG_RS04020
   MetaNetX MNXR81381

22. 3-oxoacyl-[acyl-carrier-protein] reductase (n-C12:0) (3OAR120), EC 1.1.1.100
   3-Oxododecanoyl-[acyl-carrier protein] + H+ + NADPH <=> (R)-3-Hydroxydodecanoyl-[acyl-carrier protein] + NADP+  (cytosol)
   Genes: EUOG_RS10925
   MetaNetX MNXR68184

23. 3-hydroxyacyl-[acyl-carrier-protein] dehydratase (n-C12:0) (3HAD120), EC 4.2.1.59
   (R)-3-Hydroxydodecanoyl-[acyl-carrier protein] => H2O + trans-Dodec-2-enoyl-[acyl-carrier protein]  (cytosol)
   MetaNetX MNXR68168

24. enoyl-[acyl-carrier-protein] reductase (NADH) (n-C12:0) (EAR120x), EC 1.3.1.9
   H+ + NADH + trans-Dodec-2-enoyl-[acyl-carrier protein] => Dodecanoyl-ACP (n-C12:0ACP) + NAD+  (cytosol)
   Genes: EUOG_RS09810
   MetaNetX MNXR68770

25. 10-methyl-dodecanoyl-ACPmalonyl-[acyl-carrier-protein] C-acyltransferase (decarboxylating) (3OAS10M12), EC 2.3.1.41
   10-methyl-dodecanoyl-ACP + H+ + Malonyl-[acyl-carrier protein] => 12-methyl-3-oxo-tetra-decanoyl-ACP + acyl carrier protein + CO2  (cytosol)
   Genes: EUOG_RS10915 and EUOG_RS10935
   MetaNetX MNXR47558

26. 12-methyl-3-oxo-tetra-decanoyl-ACPNADP+ oxidoreductase (3OAR12M14), EC 1.1.1.100
   12-methyl-3-oxo-tetra-decanoyl-ACP + H+ + NADPH <=> 12-methyl-3-hydroxy-tetra-decanoyl-ACP + NADP+  (cytosol)
   Genes: EUOG_RS10925
   MetaNetX MNXR27650

27. 12-methyl-3-hydroxy-tetra-decanoyl-ACP hydro-lyase (3HAD12M14), EC 4.2.1.59
   12-methyl-3-hydroxy-tetra-decanoyl-ACP => 12-methyl-trans-tetra-dec-2-enoyl-ACP + H2O  (cytosol)
   MetaNetX MNXR27651

28. 12-methyl-trans-tetra-dec-2-enoyl-ACPNAD+ oxidoreductase (A-specific) (EAR12M14x), EC 1.3.1.9
   12-methyl-trans-tetra-dec-2-enoyl-ACP + H+ + NADH => 12-methyl-tetra-decanoyl-ACP + NAD+  (cytosol)
   Genes: EUOG_RS09810
   MetaNetX MNXR27711

29. 12-methyl-tetra-decanoyl-ACPmalonyl-[acyl-carrier-protein] C-acyltransferase (decarboxylating) (3OAS12M14), EC 2.3.1.41
   12-methyl-tetra-decanoyl-ACP + H+ + Malonyl-[acyl-carrier protein] => 14-methyl-3-oxo-hexa-decanoyl-ACP + acyl carrier protein + CO2  (cytosol)
   Genes: EUOG_RS10915 and EUOG_RS10935
   MetaNetX MNXR47559

30. 14-methyl-3-oxo-hexa-decanoyl-ACPNADP+ oxidoreductase (3OAR14M16), EC 1.1.1.100
   14-methyl-3-oxo-hexa-decanoyl-ACP + H+ + NADPH <=> 14-methyl-3-hydroxy-hexa-decanoyl-ACP + NADP+  (cytosol)
   Genes: EUOG_RS10925
   MetaNetX MNXR27654

31. 14-methyl-3-hydroxy-hexa-decanoyl-ACP hydro-lyase (3HAD14M16), EC 4.2.1.59
   14-methyl-3-hydroxy-hexa-decanoyl-ACP => 14-methyl-trans-hexa-dec-2-enoyl-ACP + H2O  (cytosol)
   MetaNetX MNXR27655

32. 14-methyl-trans-hexa-dec-2-enoyl-ACPNAD+ oxidoreductase (A-specific) (EAR14M16x), EC 1.3.1.9
   14-methyl-trans-hexa-dec-2-enoyl-ACP + H+ + NADH => 14-methyl-hexa-decanoyl-ACP + NAD+  (cytosol)
   Genes: EUOG_RS09810
   MetaNetX MNXR27712

33. 11-methyl-dodecanoyl-ACPmalonyl-[acyl-carrier-protein] C-acyltransferase (decarboxylating) (3OAS11M12), EC 2.3.1.41
   11-methyl-dodecanoyl-ACP + H+ + Malonyl-[acyl-carrier protein] => 13-methyl-3-oxo-tetra-decanoyl-ACP + acyl carrier protein + CO2  (cytosol)
   Genes: EUOG_RS10915 and EUOG_RS10935
   MetaNetX MNXR47565

34. 13-methyl-3-oxo-tetra-decanoyl-ACPNADP+ oxidoreductase (3OAR13M14), EC 1.1.1.100
   13-methyl-3-oxo-tetra-decanoyl-ACP + H+ + NADPH <=> 13-methyl-3-hydroxy-tetra-decanoyl-ACP + NADP+  (cytosol)
   Genes: EUOG_RS10925
   MetaNetX MNXR27675

35. 13-methyl-3-hydroxy-tetra-decanoyl-ACP hydro-lyase (3HAD13M14), EC 4.2.1.59
   13-methyl-3-hydroxy-tetra-decanoyl-ACP => 13-methyl-trans-tetra-dec-2-enoyl-ACP + H2O  (cytosol)
   MetaNetX MNXR27676

36. 13-methyl-trans-tetra-dec-2-enoyl-ACPNAD+ oxidoreductase (A-specific) (EAR13M14x), EC 1.3.1.9
   13-methyl-trans-tetra-dec-2-enoyl-ACP + H+ + NADH => 13-methyl-tetra-decanoyl-ACP + NAD+  (cytosol)
   Genes: EUOG_RS09810
   MetaNetX MNXR27717

37. 13-methyl-tetra-decanoyl-ACPmalonyl-[acyl-carrier-protein] C-acyltransferase (decarboxylating) (3OAS13M14), EC 2.3.1.41
   13-methyl-tetra-decanoyl-ACP + H+ + Malonyl-[acyl-carrier protein] => 15-methyl-3-oxo-hexa-decanoyl-ACP + acyl carrier protein + CO2  (cytosol)
   Genes: EUOG_RS10915 and EUOG_RS10935
   MetaNetX MNXR47566

38. 15-methyl-3-oxo-hexa-decanoyl-ACPNADP+ oxidoreductase (3OAR15M16), EC 1.1.1.100
   15-methyl-3-oxo-hexa-decanoyl-ACP + H+ + NADPH <=> 15-methyl-3-hydroxy-hexa-decanoyl-ACP + NADP+  (cytosol)
   Genes: EUOG_RS10925
   MetaNetX MNXR27679

39. 15-methyl-3-hydroxy-hexa-decanoyl-ACP hydro-lyase (3HAD15M16), EC 4.2.1.59
   15-methyl-3-hydroxy-hexa-decanoyl-ACP => 15-methyl-trans-hexa-dec-2-enoyl-ACP + H2O  (cytosol)
   MetaNetX MNXR27680

40. 15-methyl-trans-hexa-dec-2-enoyl-ACPNAD+ oxidoreductase (A-specific) (EAR15M16x), EC 1.3.1.9
   15-methyl-trans-hexa-dec-2-enoyl-ACP + H+ + NADH => 15-methyl-hexa-decanoyl-ACP + NAD+  (cytosol)
   Genes: EUOG_RS09810
   MetaNetX MNXR27718

41. 12-methyl-tridecanoyl-ACPmalonyl-[acyl-carrier-protein] C-acyltransferase (decarboxylating) (3OAS12M13), EC 2.3.1.41
   12-methyl-tridecanoyl-ACP + H+ + Malonyl-[acyl-carrier protein] => 14-methyl-3-oxo-pentadecanoyl-ACP + acyl carrier protein + CO2  (cytosol)
   Genes: EUOG_RS10915 and EUOG_RS10935
   MetaNetX MNXR47573

42. 14-methyl-3-oxo-pentadecanoyl-ACPNADP+ oxidoreductase (3OAR14M15), EC 1.1.1.100
   14-methyl-3-oxo-pentadecanoyl-ACP + H+ + NADPH <=> 14-methyl-3-hydroxy-pentadecanoyl-ACP + NADP+  (cytosol)
   Genes: EUOG_RS10925
   MetaNetX MNXR27704

43. 2-methylpropionyl-ACPmalonyl-[acyl-carrier-protein] C-acyltransferase (decarboxylating) (3OAS2M3), EC 2.3.1.41
   2-methylpropionyl-ACP,isobutyryl-ACP + H+ + Malonyl-[acyl-carrier protein] => 4-methyl-3-oxo-pentanoyl-ACP + acyl carrier protein + CO2  (cytosol)
   Genes: EUOG_RS10915 and EUOG_RS10935
   MetaNetX MNXR47568

44. 4-methyl-3-oxo-pentanoyl-ACPNADP+ oxidoreductase (3OAR4M5), EC 1.1.1.100
   4-methyl-3-oxo-pentanoyl-ACP + H+ + NADPH <=> 4-methyl-3-hydroxy-pentanoyl-ACP + NADP+  (cytosol)
   Genes: EUOG_RS10925
   MetaNetX MNXR27684

45. 3-methylbutanoyl-ACPmalonyl-[acyl-carrier-protein] C-acyltransferase (decarboxylating) (3OAS3M4), EC 2.3.1.41
   3-methylbutanoyl-ACP,isovaleryl-ACP + H+ + Malonyl-[acyl-carrier protein] => 5-methyl-3-oxo-hexanoyl-ACP + acyl carrier protein + CO2  (cytosol)
   Genes: EUOG_RS10935 and EUOG_RS10915
   MetaNetX MNXR47561

46. 5-methyl-3-oxo-hexanoyl-ACPNADP+ oxidoreductase (3OAR5M6), EC 1.1.1.100
   5-methyl-3-oxo-hexanoyl-ACP + H+ + NADPH <=> 5-methyl-3-hydroxy-hexanoyl-ACP + NADP+  (cytosol)
   Genes: EUOG_RS10925
   MetaNetX MNXR27659

47. 5-methyl-3-hydroxy-hexanoyl-ACP hydro-lyase (3HAD5M6), EC 4.2.1.59
   5-methyl-3-hydroxy-hexanoyl-ACP => 5-methyl-trans-hex-2-enoyl-ACP + H2O  (cytosol)
   MetaNetX MNXR27660

48. 5-methyl-trans-hex-2-enoyl-ACPNAD+ oxidoreductase (A-specific) (EAR5M6x), EC 1.3.1.9
   5-methyl-trans-hex-2-enoyl-ACP + H+ + NADH => 5-methyl-hexanoyl-ACP + NAD+  (cytosol)
   Genes: EUOG_RS09810
   MetaNetX MNXR27713

49. 5-methyl-hexanoyl-ACPmalonyl-[acyl-carrier-protein] C-acyltransferase (decarboxylating) (3OAS5M6), EC 2.3.1.41
   5-methyl-hexanoyl-ACP + H+ + Malonyl-[acyl-carrier protein] => 7-methyl-3-oxo-octanoyl-ACP + acyl carrier protein + CO2  (cytosol)
   Genes: EUOG_RS10935 and EUOG_RS10915
   MetaNetX MNXR47562

50. 7-methyl-3-oxo-octanoyl-ACPNADP+ oxidoreductase (3OAR7M8), EC 1.1.1.100
   7-methyl-3-oxo-octanoyl-ACP + H+ + NADPH <=> 7-methyl-3-hydroxy-octanoyl-ACP + NADP+  (cytosol)
   Genes: EUOG_RS10925
   MetaNetX MNXR27663

51. 7-methyl-3-hydroxy-octanoyl-ACP hydro-lyase (3HAD7M8), EC 4.2.1.59
   7-methyl-3-hydroxy-octanoyl-ACP => 7-methyl-trans-oct-2-enoyl-ACP + H2O  (cytosol)
   MetaNetX MNXR27664

52. 7-methyl-trans-oct-2-enoyl-ACPNAD+ oxidoreductase (A-specific) (EAR7M8x), EC 1.3.1.9
   7-methyl-trans-oct-2-enoyl-ACP + H+ + NADH => 7-methyl-octanoyl-ACP + NAD+  (cytosol)
   Genes: EUOG_RS09810
   MetaNetX MNXR27714

53. 7-methyl-octanoyl-ACPmalonyl-[acyl-carrier-protein] C-acyltransferase (decarboxylating) (3OAS7M8), EC 2.3.1.41
   7-methyl-octanoyl-ACP + H+ + Malonyl-[acyl-carrier protein] => 9-methyl-3-oxo-decanoyl-ACP + acyl carrier protein + CO2  (cytosol)
   Genes: EUOG_RS10935 and EUOG_RS10915
   MetaNetX MNXR47563

54. 9-methyl-3-oxo-decanoyl-ACPNADP+ oxidoreductase (3OAR9M10), EC 1.1.1.100
   9-methyl-3-oxo-decanoyl-ACP + H+ + NADPH <=> 9-methyl-3-hydroxy-decanoyl-ACP + NADP+  (cytosol)
   Genes: EUOG_RS10925
   MetaNetX MNXR27667

55. 9-methyl-3-hydroxy-decanoyl-ACP hydro-lyase (3HAD9M10), EC 4.2.1.59
   9-methyl-3-hydroxy-decanoyl-ACP => 9-methyl-trans-dec-2-enoyl-ACP + H2O  (cytosol)
   MetaNetX MNXR27668

56. 9-methyl-trans-dec-2-enoyl-ACPNAD+ oxidoreductase (A-specific) (EAR9M10x), EC 1.3.1.9
   9-methyl-trans-dec-2-enoyl-ACP + H+ + NADH => 9-methyl-decanoyl-ACP + NAD+  (cytosol)
   Genes: EUOG_RS09810
   MetaNetX MNXR27715

57. 9-methyl-decanoyl-ACPmalonyl-[acyl-carrier-protein] C-acyltransferase (decarboxylating) (3OAS9M10), EC 2.3.1.41
   9-methyl-decanoyl-ACP + H+ + Malonyl-[acyl-carrier protein] => 11-methyl-3-oxo-dodecanoyl-ACP + acyl carrier protein + CO2  (cytosol)
   Genes: EUOG_RS10915 and EUOG_RS10935
   MetaNetX MNXR47564

58. 11-methyl-3-oxo-dodecanoyl-ACPNADP+ oxidoreductase (3OAR11M12), EC 1.1.1.100
   11-methyl-3-oxo-dodecanoyl-ACP + H+ + NADPH <=> 11-methyl-3-hydroxy-dodecanoyl-ACP + NADP+  (cytosol)
   Genes: EUOG_RS10925
   MetaNetX MNXR27671

59. 11-methyl-3-hydroxy-dodecanoyl-ACP hydro-lyase (3HAD11M12), EC 4.2.1.59
   11-methyl-3-hydroxy-dodecanoyl-ACP => 11-methyl-trans-dodec-2-enoyl-ACP + H2O  (cytosol)
   MetaNetX MNXR27672

60. 11-methyl-trans-dodec-2-enoyl-ACPNAD+ oxidoreductase (A-specific) (EAR11M12x), EC 1.3.1.9
   11-methyl-trans-dodec-2-enoyl-ACP + H+ + NADH => 11-methyl-dodecanoyl-ACP + NAD+  (cytosol)
   Genes: EUOG_RS09810
   MetaNetX MNXR27716

61. 4-methyl-3-oxo-hexanoyl-ACPmalonyl-[acyl-carrier-protein] C-acyltransferase (decarboxylating) (3OAS4M3O6), EC 2.3.1.41
   2-methylbutanoyl-ACP,2-methylbutyryl-ACP + H+ + Malonyl-[acyl-carrier protein] => 4-methyl-3-oxo-hexanoyl-ACP + acyl carrier protein + CO2  (cytosol)
   Genes: EUOG_RS10915 and EUOG_RS10935
   MetaNetX MNXR47554

62. 4-methyl-3-oxo-hexanoyl-ACPNADP+ oxidoreductase (3OAR4M6), EC 1.1.1.100
   4-methyl-3-oxo-hexanoyl-ACP + H+ + NADPH <=> 4-methyl-3-hydroxy-hexanoyl-ACP + NADP+  (cytosol)
   Genes: EUOG_RS10925
   MetaNetX MNXR27634

63. 4-methyl-3-hydroxy-hexanoyl-ACP hydro-lyase (3HAD4M6), EC 4.2.1.59
   4-methyl-3-hydroxy-hexanoyl-ACP => 4-methyl-trans-hex-2-enoyl-ACP + H2O  (cytosol)
   MetaNetX MNXR27635

64. 4-methyl-trans-hex-2-enoyl-ACPNAD+ oxidoreductase (A-specific) (EAR4M6x), EC 1.3.1.9
   4-methyl-trans-hex-2-enoyl-ACP + H+ + NADH => 4-methyl-hexanoyl-ACP + NAD+  (cytosol)
   Genes: EUOG_RS09810
   MetaNetX MNXR27707

65. 4-methyl-hexanoyl-ACPmalonyl-[acyl-carrier-protein] C-acyltransferase (decarboxylating) (3OAS4M6), EC 2.3.1.41
   4-methyl-hexanoyl-ACP + H+ + Malonyl-[acyl-carrier protein] => 6-methyl-3-oxo-octanoyl-ACP + acyl carrier protein + CO2  (cytosol)
   Genes: EUOG_RS10915 and EUOG_RS10935
   MetaNetX MNXR47555

66. 6-methyl-3-oxo-octanoyl-ACPNADP+ oxidoreductase (3OAR6M8), EC 1.1.1.100
   6-methyl-3-oxo-octanoyl-ACP + H+ + NADPH <=> 6-methyl-3-hydroxy-octanoyl-ACP + NADP+  (cytosol)
   Genes: EUOG_RS10925
   MetaNetX MNXR27638

67. 6-methyl-3-hydroxy-octanoyl-ACP hydro-lyase (3HAD6M8), EC 4.2.1.59
   6-methyl-3-hydroxy-octanoyl-ACP => 6-methyl-trans-oct-2-enoyl-ACP + H2O  (cytosol)
   MetaNetX MNXR27639

68. 6-methyl-trans-oct-2-enoyl-ACPNAD+ oxidoreductase (A-specific) (EAR6M8x), EC 1.3.1.9
   6-methyl-trans-oct-2-enoyl-ACP + H+ + NADH => 6-methyl-octanoyl-ACP + NAD+  (cytosol)
   Genes: EUOG_RS09810
   MetaNetX MNXR27708

69. 6-methyl-octanoyl-ACPmalonyl-[acyl-carrier-protein] C-acyltransferase (decarboxylating) (3OAS6M8), EC 2.3.1.41
   6-methyl-octanoyl-ACP + H+ + Malonyl-[acyl-carrier protein] => 8-methyl-3-oxo-decanoyl-ACP + acyl carrier protein + CO2  (cytosol)
   Genes: EUOG_RS10935 and EUOG_RS10915
   MetaNetX MNXR47556

70. 8-methyl-3-oxo-decanoyl-ACPNADP+ oxidoreductase (3OAR8M10), EC 1.1.1.100
   8-methyl-3-oxo-decanoyl-ACP + H+ + NADPH <=> 8-methyl-3-hydroxy-decanoyl-ACP + NADP+  (cytosol)
   Genes: EUOG_RS10925
   MetaNetX MNXR27642

71. 8-methyl-3-hydroxy-decanoyl-ACP hydro-lyase (3HAD8M10), EC 4.2.1.59
   8-methyl-3-hydroxy-decanoyl-ACP => 8-methyl-trans-dec-2-enoyl-ACP + H2O  (cytosol)
   MetaNetX MNXR27643

72. 8-methyl-trans-dec-2-enoyl-ACPNAD+ oxidoreductase (A-specific) (EAR8M10x), EC 1.3.1.9
   8-methyl-trans-dec-2-enoyl-ACP + H+ + NADH => 8-methyl-decanoyl-ACP + NAD+  (cytosol)
   Genes: EUOG_RS09810
   MetaNetX MNXR27709

73. 8-methyl-decanoyl-ACPmalonyl-[acyl-carrier-protein] C-acyltransferase (decarboxylating) (3OAS8M10), EC 2.3.1.41
   8-methyl-decanoyl-ACP + H+ + Malonyl-[acyl-carrier protein] => 10-methyl-3-oxo-dodecanoyl-ACP + acyl carrier protein + CO2  (cytosol)
   Genes: EUOG_RS10935 and EUOG_RS10915
   MetaNetX MNXR47557

74. 10-methyl-3-oxo-dodecanoyl-ACPNADP+ oxidoreductase (3OAR10M12), EC 1.1.1.100
   10-methyl-3-oxo-dodecanoyl-ACP + H+ + NADPH <=> 10-methyl-3-hydroxy-dodecanoyl-ACP + NADP+  (cytosol)
   Genes: EUOG_RS10925
   MetaNetX MNXR27646

75. 10-methyl-3-hydroxy-dodecanoyl-ACP hydro-lyase (3HAD10M12), EC 4.2.1.59
   10-methyl-3-hydroxy-dodecanoyl-ACP => 10-methyl-trans-dodec-2-enoyl-ACP + H2O  (cytosol)
   MetaNetX MNXR27647

76. 10-methyl-trans-dodec-2-enoyl-ACPNAD+ oxidoreductase (A-specific) (EAR10M12x), EC 1.3.1.9
   10-methyl-trans-dodec-2-enoyl-ACP + H+ + NADH => 10-methyl-dodecanoyl-ACP + NAD+  (cytosol)
   Genes: EUOG_RS09810
   MetaNetX MNXR27710

77. 4-methyl-pentanoyl-ACPmalonyl-[acyl-carrier-protein] C-acyltransferase (decarboxylating) (3OAS4M5), EC 2.3.1.41
   4-methyl-pentanoyl-ACP + H+ + Malonyl-[acyl-carrier protein] => 6-methyl-3-oxo-heptanoyl-ACP + acyl carrier protein + CO2  (cytosol)
   Genes: EUOG_RS10935 and EUOG_RS10915
   MetaNetX MNXR47569

78. 6-methyl-3-oxo-heptanoyl-ACPNADP+ oxidoreductase (3OAR6M7), EC 1.1.1.100
   6-methyl-3-oxo-heptanoyl-ACP + H+ + NADPH <=> 6-methyl-3-hydroxy-heptanoyl-ACP + NADP+  (cytosol)
   Genes: EUOG_RS10925
   MetaNetX MNXR27688

79. 3-oxoacyl-[acyl-carrier-protein] synthase (n-C6:0) (3OAS60), EC 2.3.1.41
   Butyryl-ACP (n-C4:0ACP) + H+ + Malonyl-[acyl-carrier protein] => 3-Oxohexanoyl-[acyl-carrier protein] + acyl carrier protein + CO2  (cytosol)
   Genes: (EUOG_RS10915 and EUOG_RS10935) or EUOG_RS04020
   MetaNetX MNXR81385

80. 3-oxoacyl-[acyl-carrier-protein] reductase (n-C6:0) (3OAR60), EC 1.1.1.100
   3-Oxohexanoyl-[acyl-carrier protein] + H+ + NADPH <=> (R)-3-Hydroxyhexanoyl-[acyl-carrier protein] + NADP+  (cytosol)
   Genes: EUOG_RS10925
   MetaNetX MNXR68190

81. 3-hydroxyacyl-[acyl-carrier-protein] dehydratase (n-C6:0) (3HAD60), EC 4.2.1.59
   (R)-3-Hydroxyhexanoyl-[acyl-carrier protein] => H2O + trans-Hex-2-enoyl-[acyl-carrier protein]  (cytosol)
   MetaNetX MNXR68177

82. enoyl-[acyl-carrier-protein] reductase (NADH) (n-C6:0) (EAR60x), EC 1.3.1.9
   H+ + NADH + trans-Hex-2-enoyl-[acyl-carrier protein] => Hexanoyl-ACP (n-C6:0ACP) + NAD+  (cytosol)
   Genes: EUOG_RS09810
   MetaNetX MNXR68780

83. 3-oxoacyl-[acyl-carrier-protein] synthase (n-C8:0) (3OAS80), EC 2.3.1.41
   H+ + Hexanoyl-ACP (n-C6:0ACP) + Malonyl-[acyl-carrier protein] => 3-Oxooctanoyl-[acyl-carrier protein] + acyl carrier protein + CO2  (cytosol)
   Genes: (EUOG_RS10935 and EUOG_RS10915) or EUOG_RS04020
   MetaNetX MNXR81386

84. 3-oxoacyl-[acyl-carrier-protein] reductase (n-C8:0) (3OAR80), EC 1.1.1.100
   3-Oxooctanoyl-[acyl-carrier protein] + H+ + NADPH <=> (R)-3-Hydroxyoctanoyl-[acyl-carrier protein] + NADP+  (cytosol)
   Genes: EUOG_RS10925
   MetaNetX MNXR68191

85. 3-hydroxyacyl-[acyl-carrier-protein] dehydratase (n-C8:0) (3HAD80), EC 4.2.1.59
   (R)-3-Hydroxyoctanoyl-[acyl-carrier protein] => H2O + trans-Oct-2-enoyl-[acyl-carrier protein]  (cytosol)
   MetaNetX MNXR68178

86. enoyl-[acyl-carrier-protein] reductase (NADH) (n-C8:0) (EAR80x), EC 1.3.1.9
   H+ + NADH + trans-Oct-2-enoyl-[acyl-carrier protein] => NAD+ + Octanoyl-ACP (n-C8:0ACP)  (cytosol)
   Genes: EUOG_RS09810
   MetaNetX MNXR68782

87. 6-methyl-heptanoyl-ACPmalonyl-[acyl-carrier-protein] C-acyltransferase (decarboxylating) (3OAS6M7), EC 2.3.1.41
   6-methyl-heptanoyl-ACP + H+ + Malonyl-[acyl-carrier protein] => 8-methyl-3-oxo-nonanoyl-ACP + acyl carrier protein + CO2  (cytosol)
   Genes: EUOG_RS10935 and EUOG_RS10915
   MetaNetX MNXR47570

88. 8-methyl-3-oxo-nonanoyl-ACPNADP+ oxidoreductase (3OAR8M9), EC 1.1.1.100
   8-methyl-3-oxo-nonanoyl-ACP + H+ + NADPH <=> 8-methyl-3-hydroxy-nonanoyl-ACP + NADP+  (cytosol)
   Genes: EUOG_RS10925
   MetaNetX MNXR27692

89. 8-methyl-nonanoyl-ACPmalonyl-[acyl-carrier-protein] C-acyltransferase (decarboxylating) (3OAS8M9), EC 2.3.1.41
   8-methyl-nonanoyl-ACP + H+ + Malonyl-[acyl-carrier protein] => 10-methyl-3-oxo-undecanoyl-ACP + acyl carrier protein + CO2  (cytosol)
   Genes: EUOG_RS10935 and EUOG_RS10915
   MetaNetX MNXR47571

90. 10-methyl-3-oxo-undecanoyl-ACPNADP+ oxidoreductase (3OAR10M11), EC 1.1.1.100
   10-methyl-3-oxo-undecanoyl-ACP + H+ + NADPH <=> 10-methyl-3-hydroxy-undecanoyl-ACP + NADP+  (cytosol)
   Genes: EUOG_RS10925
   MetaNetX MNXR27696

91. beta-ketoacyl-ACP synthase (KAS14), EC 2.3.1.41
   Acetyl-ACP + H+ + Malonyl-[acyl-carrier protein] => acyl carrier protein + Acetoacetyl-ACP + CO2  (cytosol)
   Genes: (EUOG_RS10915 and EUOG_RS10935) or EUOG_RS04020
   MetaNetX MNXR83172

92. 3-oxoacyl-[acyl-carrier-protein] reductase (n-C4:0) (3OAR40), EC 1.1.1.100
   Acetoacetyl-ACP + H+ + NADPH <=> (3R)-3-Hydroxyacyl-[acyl-carrier protein] + NADP+  (cytosol)
   Genes: EUOG_RS10925
   MetaNetX MNXR74285

93. 3-hydroxyacyl-[acyl-carrier-protein] dehydratase (n-C4:0) (3HAD40), EC 4.2.1.59
   (3R)-3-Hydroxyacyl-[acyl-carrier protein] => But-2-enoyl-[acyl-carrier protein] + H2O  (cytosol)
   MetaNetX MNXR71008

94. enoyl-[acyl-carrier-protein] reductase (NADH) (n-C4:0) (EAR40x), EC 1.3.1.9
   But-2-enoyl-[acyl-carrier protein] + H+ + NADH => Butyryl-ACP (n-C4:0ACP) + NAD+  (cytosol)
   Genes: EUOG_RS09810

95. 12-methyl-trans-tridec-2-enoyl-ACPNAD+ oxidoreductase (A-specific) (EAR12M13x), EC 1.3.1.9
   12-methyl-trans-tridec-2-enoyl-ACP + H+ + NADH => 12-methyl-tridecanoyl-ACP + NAD+  (cytosol)
   Genes: EUOG_RS09810
   MetaNetX MNXR27723

96. 14-methyl-trans-pentadec-2-enoyl-ACPNAD+ oxidoreductase (A-specific) (EAR14M15x), EC 1.3.1.9
   14-methyl-trans-pentadec-2-enoyl-ACP + H+ + NADH => 14-methyl-pentadecanoyl-ACP + NAD+  (cytosol)
   Genes: EUOG_RS09810
   MetaNetX MNXR27724

97. 4-methyl-trans-pent-2-enoyl-ACPNAD+ oxidoreductase (A-specific) (EAR4M5x), EC 1.3.1.9
   4-methyl-trans-pent-2-enoyl-ACP + H+ + NADH => 4-methyl-pentanoyl-ACP + NAD+  (cytosol)
   Genes: EUOG_RS09810
   MetaNetX MNXR27719

98. 6-methyl-trans-hept-2-enoyl-ACPNAD+ oxidoreductase (A-specific) (EAR6M7x), EC 1.3.1.9
   6-methyl-trans-hept-2-enoyl-ACP + H+ + NADH => 6-methyl-heptanoyl-ACP + NAD+  (cytosol)
   Genes: EUOG_RS09810
   MetaNetX MNXR27720

99. 8-methyl-trans-non-2-enoyl-ACPNAD+ oxidoreductase (A-specific) (EAR8M9x), EC 1.3.1.9
   8-methyl-trans-non-2-enoyl-ACP + H+ + NADH => 8-methyl-nonanoyl-ACP + NAD+  (cytosol)
   Genes: EUOG_RS09810
   MetaNetX MNXR27721

100. 3-hydroxyacyl-CoA dehydratase (3-hydroxyisobutyryl-CoA) (ECOAH12), EC 4.2.1.17
   2-Methylprop-2-enoyl-CoA + H2O => (S)-3-Hydroxyisobutyryl-CoA  (cytosol)
   Genes: EUOG_RS20160 or EUOG_RS03930
   MetaNetX MNXR32870

101. 2-Methylprop-2-enoyl-CoA (2-Methylbut-2-enoyl-CoA) (ECOAH9), EC 4.2.1.17
   2-methylcrotonoyl-CoA(4-) + H2O <=> (2S,3S)-3-hydroxy-2-methylbutanoyl-CoA(4-)  (cytosol)
   Genes: EUOG_RS20160 or EUOG_RS03930
   MetaNetX MNXR1873

102. 3-hydroxyacyl-CoA dehydrogenase (2-Methylacetoacetyl-CoA) (HACD9), EC 1.1.1.35
   (2S,3S)-3-hydroxy-2-methylbutanoyl-CoA(4-) + NAD+ <=> 2-methylacetoacetyl-CoA(4-) + H+ + NADH  (cytosol)
   Genes: (unknown gene and (EUOG_RS20160 or EUOG_RS03930)) or (EUOG_RS03930 or EUOG_RS20160)
   MetaNetX MNXR2909

103. Fatty-Acid- Coenzyme A Ligase (Tetradecanoate) (FACOAL140i), EC 6.2.1.3
   ATP + CoA + tetradecanoate (n-C14:0) => AMP + Diphosphate + Tetradecanoyl-CoA (n-C14:0CoA)  (cytosol)
   Genes: EUOG_RS06935 or WP_001295492.1

104. C160 Fatty Acid Activation (FACOAL160i), EC 6.2.1.3
   ATP + CoA + Hexadecanoate (n-C16:0) => AMP + Palmitoyl-CoA (n-C16:0CoA) + Diphosphate  (cytosol)
   Genes: WP_001295492.1 or EUOG_RS06935

105. Fatty-Acid- Coenzyme A Ligase (Hexadecenoate) (FACOAL161)
   ATP + CoA + Hexadecenoate (n-C16:1) <=> AMP + Hexadecenoyl-CoA (n-C16:1CoA) + Diphosphate  (cytosol)
   Genes: WP_001295492.1 or EUOG_RS06935
   MetaNetX MNXR99156

106. C180 Fatty Acid Activation (FACOAL180i), EC 6.2.1.3
   ATP + CoA + octadecanoate (n-C18:0) => AMP + Diphosphate + Stearoyl-CoA (n-C18:0CoA)  (cytosol)
   Genes: EUOG_RS06935 or WP_001295492.1

107. C181 Fatty Acid Activation (FACOAL181i), EC 6.2.1.3
   ATP + CoA + octadecenoate (n-C18:1) => AMP + Octadecenoyl-CoA (n-C18:1CoA) + Diphosphate  (cytosol)
   Genes: EUOG_RS06935 or WP_001295492.1

108. fatty-acid--CoA ligase (ANTEISO15) (FACOALAI15), EC 6.2.1.3
   ATP + CoA + Fatty acid (Anteiso-C15:0) <=> fa4coa,Anteiso-C15:0 CoA Anteisopentadecanoyl-CoA + AMP + Diphosphate  (cytosol)
   Genes: WP_001295492.1 or EUOG_RS06935
   MetaNetX MNXR27602

109. fatty-acid--CoA ligase (ANTEISO17) (FACOALAI17), EC 6.2.1.3
   ATP + CoA + Fatty acid (Anteiso-C17:0) <=> fa12coa,Anteiso-C17:0 CoA Anteisoheptadecanoyl-CoA + AMP + Diphosphate  (cytosol)
   Genes: WP_001295492.1 or EUOG_RS06935
   MetaNetX MNXR27605

110. fatty-acid--CoA ligase (ISO14) (FACOALI14), EC 6.2.1.3
   ATP + CoA + Fatty acid (Iso-C14:0) <=> AMP + fa1coa,Iso-C14:0 CoA Isotetradecanoyl-CoA + Diphosphate  (cytosol)
   Genes: WP_001295492.1 or EUOG_RS06935
   MetaNetX MNXR27601

111. fatty-acid--CoA ligase (ISO15) (FACOALI15), EC 6.2.1.3
   ATP + CoA + Fatty acid (Iso-C15:0) <=> AMP + fa3coa,Iso-C15:0 CoA Isopentadecanoyl-CoA + Diphosphate  (cytosol)
   Genes: WP_001295492.1 or EUOG_RS06935
   MetaNetX MNXR27603

112. fatty-acid--CoA ligase (ISO16) (FACOALI16), EC 6.2.1.3
   ATP + CoA + Fatty acid (iso-C16:0) <=> AMP + fa6coa,Iso-C16:0 CoA Isohexadecanoyl-CoA + Diphosphate  (cytosol)
   Genes: WP_001295492.1 or EUOG_RS06935
   MetaNetX MNXR27604

113. fatty-acid--CoA ligase (ISO17) (FACOALI17), EC 6.2.1.3
   ATP + CoA + Fatty acid (Iso-C17:0) <=> AMP + fa11coa, Iso-C17:0 CoA Isoheptadecanoyl-CoA + Diphosphate  (cytosol)
   Genes: WP_001295492.1 or EUOG_RS06935
   MetaNetX MNXR27606

114. 3-hydroxyacyl-CoA dehydrogenase (acetoacetyl-CoA) (HACD1), EC 1.1.1.35
   Acetoacetyl-CoA + H+ + NADH <=> (S)-3-hydroxybutanoyl-CoA(4-) + NAD+  (cytosol)
   Genes: ((EUOG_RS03930 or EUOG_RS20160) and unknown gene) or (EUOG_RS20160 or EUOG_RS03930)
   MetaNetX MNXR2899

115. 3-hydroxyacyl-CoA dehydratase (3-hydroxybutanoyl-CoA) (ECOAH1), EC 4.2.1.17
   (S)-3-hydroxybutanoyl-CoA(4-) <=> crotonoyl-CoA(4-) + H2O  (cytosol)
   Genes: EUOG_RS20160 or EUOG_RS03930
   MetaNetX MNXR1863

116. 3-hydroxyacyl-CoA dehydrogenase (3-oxohexanoyl-CoA) (HACD2), EC 1.1.1.35
   3-Oxohexanoyl-CoA + H+ + NADH <=> (S)-3-Hydroxyhexanoyl-CoA + NAD+  (cytosol)
   Genes: ((EUOG_RS03930 or EUOG_RS20160) and unknown gene) or (EUOG_RS03930 or EUOG_RS20160)
   MetaNetX MNXR2901

117. 3-hydroxyacyl-CoA dehydrogenase (3-oxooctanoyl-CoA) (HACD3), EC 1.1.1.35
   3-Oxooctanoyl-CoA + H+ + NADH <=> (S)-3-Hydroxyoctanoyl-CoA + NAD+  (cytosol)
   Genes: ((EUOG_RS20160 or EUOG_RS03930) and unknown gene) or (EUOG_RS20160 or EUOG_RS03930)
   MetaNetX MNXR2902

118. 3-hydroxyacyl-CoA dehydratase (3-hydroxyoctanoyl-CoA) (ECOAH3), EC 4.2.1.17
   (S)-3-Hydroxyoctanoyl-CoA <=> H2O + trans-Oct-2-enoyl-CoA  (cytosol)
   Genes: EUOG_RS20160 or EUOG_RS03930
   MetaNetX MNXR1867

119. 3-hydroxyacyl-CoA dehydrogenase (3-oxodecanoyl-CoA) (HACD4), EC 1.1.1.35
   3-Oxodecanoyl-CoA + H+ + NADH <=> (S)-3-Hydroxydecanoyl-CoA + NAD+  (cytosol)
   Genes: (unknown gene and (EUOG_RS20160 or EUOG_RS03930)) or (EUOG_RS20160 or EUOG_RS03930)
   MetaNetX MNXR2903

120. 3-hydroxyacyl-CoA dehydratase (3-hydroxydecanoyl-CoA) (ECOAH4), EC 4.2.1.17
   (S)-3-Hydroxydecanoyl-CoA <=> trans-Dec-2-enoyl-CoA + H2O  (cytosol)
   Genes: EUOG_RS03930 or EUOG_RS20160
   MetaNetX MNXR1868

121. 3-hydroxyacyl-CoA dehydrogenase (3-oxododecanoyl-CoA) (HACD5), EC 1.1.1.35
   3-Oxododecanoyl-CoA + H+ + NADH <=> (S)-3-Hydroxydodecanoyl-CoA + NAD+  (cytosol)
   Genes: (unknown gene and (EUOG_RS20160 or EUOG_RS03930)) or (EUOG_RS20160 or EUOG_RS03930)
   MetaNetX MNXR2904

122. 3-hydroxyacyl-CoA dehydratase (3-hydroxydodecanoyl-CoA) (ECOAH5), EC 4.2.1.17
   (S)-3-Hydroxydodecanoyl-CoA <=> trans-Dodec-2-enoyl-CoA + H2O  (cytosol)
   Genes: EUOG_RS20160 or EUOG_RS03930
   MetaNetX MNXR1869

123. 3-hydroxyacyl-CoA dehydrogenase (3-oxotetradecanoyl-CoA) (HACD6), EC 1.1.1.35
   3-Oxotetradecanoyl-CoA + H+ + NADH <=> (S)-3-Hydroxytetradecanoyl-CoA + NAD+  (cytosol)
   Genes: ((EUOG_RS20160 or EUOG_RS03930) and unknown gene) or (EUOG_RS03930 or EUOG_RS20160)
   MetaNetX MNXR2905

124. 3-hydroxyacyl-CoA dehydratase (3-hydroxytetradecanoyl-CoA) (ECOAH6), EC 4.2.1.17
   (S)-3-Hydroxytetradecanoyl-CoA <=> H2O + trans-Tetradec-2-enoyl-CoA  (cytosol)
   Genes: EUOG_RS20160 or EUOG_RS03930
   MetaNetX MNXR1870

125. 3-hydroxyacyl-CoA dehydrogenase (3-oxohexadecanoyl-CoA) (HACD7), EC 1.1.1.35
   3-oxopalmitoyl-CoA(4-) + H+ + NADH <=> (S)-3-Hydroxyhexadecanoyl-CoA + NAD+  (cytosol)
   Genes: ((EUOG_RS03930 or EUOG_RS20160) and unknown gene) or (EUOG_RS20160 or EUOG_RS03930)
   MetaNetX MNXR2906

126. 3-hydroxyacyl-CoA dehydratase (3-hydroxyhexadecanoyl-CoA) (ECOAH7), EC 4.2.1.17
   (S)-3-Hydroxyhexadecanoyl-CoA <=> H2O + trans-Hexadec-2-enoyl-CoA  (cytosol)
   Genes: EUOG_RS20160 or EUOG_RS03930
   MetaNetX MNXR1871

127. 3-hydroxyadipyl-CoA dehydrogenase (NADH) (HADPCOADH3), EC 1.1.1.35
   (3S)-3-Hydroxyadipyl-CoA + NAD+ => H+ + NADH + 3-Oxoadipyl-CoA  (cytosol)
   Genes: (unknown gene and (EUOG_RS03930 or EUOG_RS20160)) or (EUOG_RS03930 or EUOG_RS20160)
   MetaNetX MNXR60328

128. Palmitoyl Coenzyme A Hydrolase (RE0578C)
   docosanoylcoa + H2O <=> CoA + Behenic acid + H+  (cytosol)
   Genes: EUOG_RS15380 or EUOG_RS04795
   MetaNetX MNXR103463

129. Palmitoyl Coenzyme A Hydrolase (RE0579C), EC 3.1.2.2
   H2O + tetracosanoyl-CoA (n-C24:0CoA) <=> CoA + H+ + lignocerate  (cytosol)
   Genes: EUOG_RS04795 or EUOG_RS15380

130. RE3237 (RE3237C)
   H2O + nervonyl coenzyme A <=> CoA + H+ + nervonate  (cytosol)
   Genes: EUOG_RS15380 or EUOG_RS04795
   MetaNetX MNXR103843

131. RE3238 (RE3238C)
   11-cis-eicosenoyl-CoA + H2O <=> Eicosenoic acid + CoA + H+  (cytosol)
   Genes: EUOG_RS04795 or EUOG_RS15380
   MetaNetX MNXR103844

132. RE3239 (RE3239C)
   cis-13-docosenoyl-CoA + H2O <=> CoA + docosenoic acid (C22:1) + H+  (cytosol)
   Genes: EUOG_RS15380 or EUOG_RS04795
   MetaNetX MNXR103845

Genes: EUOG_RS10925, EUOG_RS10935, EUOG_RS10915, EUOG_RS04020, EUOG_RS09810, EUOG_RS20160, EUOG_RS03930, EUOG_RS06935, WP_001295492.1, EUOG_RS15380, EUOG_RS04795